ccme_p (ZOROLOLO/Chroococcidiopsis_GEM): tetrahydrofolate biosynthesis
Organism: an organism or community that the file does not name
10 reactions and 6 genes.

1. 10-Formyltetrahydrofolate:L-glutamate ligase (ADP-forming), EC 6.3.2.12
   ATP + L-Glutamate + 10-Formyltetrahydrofolate => Phosphate + H+ + ADP + 10-Formyl-THF-L-glutamate  (cytosol)
   Genes: NZ_CP083761_1_923

2. 2-amino-4-hydroxy-6-hydroxymethyl-7,8-dihydropteridine:4-aminobenzoate 2-amino-4-hydroxydihydropteridine-6-methenyltransferase, EC 2.5.1.15
   ABEE + 6-hydroxymethyl dihydropterin => H2O + Dihydropteroate  (cytosol)
   Genes: NZ_CP083761_1_4746

3. 7,8-dihydropteroate:L-glutamate ligase (ADP-forming), EC 6.3.2.12
   ATP + L-Glutamate + Dihydropteroate => Phosphate + H+ + ADP + Dihydrofolate  (cytosol)
   Genes: NZ_CP083761_1_923

4. 5,6,7,8-Tetrahydrofolate:NAD+ oxidoreductase, EC 1.5.1.3
   NAD + Tetrahydrofolate <=> H+ + NADH + Dihydrofolate  (cytosol)
   Genes: NZ_CP083761_1_3387 or NZ_CP083761_1_3668 or NZ_CP083761_1_5205 or NZ_CP083762_1_751

5. 5,6,7,8-Tetrahydrofolate:NADP+ oxidoreductase, EC 1.5.1.3
   NADP + Tetrahydrofolate <=> H+ + NADPH + Dihydrofolate  (cytosol)
   Genes: NZ_CP083761_1_3387 or NZ_CP083761_1_3668 or NZ_CP083761_1_5205 or NZ_CP083762_1_751

6. Dihydrofolate:NAD+ oxidoreductase, EC 1.5.1.3
   NAD + Dihydrofolate <=> H+ + NADH + Folate  (cytosol)
   Genes: NZ_CP083761_1_3387 or NZ_CP083761_1_3668 or NZ_CP083761_1_5205 or NZ_CP083762_1_751

7. Dihydrofolate:NADP+ oxidoreductase, EC 1.5.1.3
   H+ + NADPH + Folate => NADP + Dihydrofolate  (cytosol)
   Genes: NZ_CP083761_1_3387 or NZ_CP083761_1_3668 or NZ_CP083761_1_5205 or NZ_CP083762_1_751

8. 5,6,7,8-tetrahydrofolate:NADP+ oxidoreductase, EC 1.5.1.3
   2 H+ + 2 NADPH + Folate => 2 NADP + Tetrahydrofolate  (cytosol)
   Genes: NZ_CP083761_1_3387 or NZ_CP083761_1_3668 or NZ_CP083761_1_5205 or NZ_CP083762_1_751

9. 5,6,7,8-Tetrahydrofolate:NAD+ oxidoreductase, EC 1.5.1.3
   2 H+ + 2 NADH + Folate => 2 NAD + Tetrahydrofolate  (cytosol)
   Genes: NZ_CP083761_1_3387 or NZ_CP083761_1_3668 or NZ_CP083761_1_5205 or NZ_CP083762_1_751

10. 2-amino-4-hydroxy-6-hydroxymethyl-7,8-dihydropteridine-diphosphate:4-aminobenzoate 2-amino-4-hydroxydihydropteridine-6-methenyltransferase, EC 2.5.1.15
   ABEE + 2-Amino-4-hydroxy-6-hydroxymethyl-7-8-dihydropteridinediphosphate => PPi + H+ + Dihydropteroate  (cytosol)
   Genes: NZ_CP083761_1_4746